erythro-tetrahydrobiopterin biosynthesis I in an organism or community that the file does not name
Subsystem of Cecum.out.p_ctg.gfa.seq.fa.len.circular.fa.152 (ParkinsonLab/ChickenGIT_modeling), a genome-scale metabolic model of an organism or community that the file does not name. It holds 5 reactions and 1 gene.

- H2O + GTP → 2 H+ + Formate + 7,8-Dihydroneopterin 3'-triphosphate in the cytosol. GTP 7,8-8,9-dihydrolase (EC 3.5.4.16), encoded by Cecum_out_p_ctg_gfa_seq_fa_len_circular__1990690_1991193.
- H2O + Formamidopyrimidine nucleoside triphosphate ⇌ H+ + Formate + 2,5-Diaminopyrimidine nucleoside triphosphate in the cytosol. formamidopyrimidine nucleoside triphosphate amidohydrolase (EC 3.5.4.16), encoded by Cecum_out_p_ctg_gfa_seq_fa_len_circular__1990690_1991193.
- 2,5-Diaminopyrimidine nucleoside triphosphate ⇌ 2,5-Diamino-6-(5'-triphosphoryl-3',4'-trihydroxy-2'-oxopentyl)- amino-4-oxopyrimidine in the cytosol. 2,5-Diaminopyrimidine nucleoside triphosphate mutase (EC 3.5.4.16), encoded by Cecum_out_p_ctg_gfa_seq_fa_len_circular__1990690_1991193.
- 2,5-Diamino-6-(5'-triphosphoryl-3',4'-trihydroxy-2'-oxopentyl)- amino-4-oxopyrimidine → H2O + 7,8-Dihydroneopterin 3'-triphosphate in the cytosol. 2-Amino-4-hydroxy-6-(erythro-1,2,3-trihydroxypropyl) dihydropteridine triphosphate hydrolase (EC 3.5.4.16), encoded by Cecum_out_p_ctg_gfa_seq_fa_len_circular__1990690_1991193.
- H2O + GTP → H+ + Formamidopyrimidine nucleoside triphosphate in the cytosol. GTP 8,9-hydrolase (EC 3.5.4.16), encoded by Cecum_out_p_ctg_gfa_seq_fa_len_circular__1990690_1991193.